Metabolic pathways - Methylobacterium mesophilicum (part 5 of 8)
KEGG pathway mmes01100
Organism: Methylobacterium mesophilicum (Prokaryotes > Bacteria > Alphaproteobacteria > Methylobacterium)
Genes are placed on KEGG's reference pathway by orthology. The organism may not use every step.
Only part of this genome's gene assignments is listed here.

[Thiamine biosynthesis, archaea, AIR (+ NAD+) => TMP/TPP (module M00896, partly present)]
4) 4-Amino-2-methyl-5-(phosphooxymethyl)pyrimidine <=> 4-Amino-5-hydroxymethyl-2-methylpyrimidine diphosphate. ATP + 4-Amino-2-methyl-5-(phosphooxymethyl)pyrimidine <=> ADP + 4-Amino-5-hydroxymethyl-2-methylpyrimidine diphosphate (R04509, EC 2.7.4.7). Catalysed by hydroxymethylpyrimidine/phosphomethylpyrimidine kinase: thiD (MMSR116_25435).
5) 4-Amino-5-hydroxymethyl-2-methylpyrimidine diphosphate + 2-(2-Carboxy-4-methylthiazol-5-yl)ethyl phosphate <=> Thiamin monophosphate. Reaction R10712.
6) Thiamin monophosphate <=> Thiamin diphosphate. ATP + Thiamin monophosphate <=> ADP + Thiamin diphosphate (R00617, EC 2.7.4.16). Catalysed by thiamine-monophosphate kinase: thiL (MMSR116_22635).

[CDP-Tyv biosynthesis, Glc-1P => CDP-Par => CDP-Tyv (module M01029, partly present)]
1) D-Glucose 1-phosphate <=> CDP-glucose. CTP + D-Glucose 1-phosphate <=> Diphosphate + CDP-glucose (R00956, EC 2.7.7.33). Catalysed by glucose-1-phosphate cytidylyltransferase: rfbF (MMSR116_01445).
2) CDP-glucose <=> CDP-4-dehydro-6-deoxy-D-glucose. CDP-glucose <=> CDP-4-dehydro-6-deoxy-D-glucose + H2O (R02426, EC 4.2.1.45). Catalysed by CDP-glucose 4,6-dehydratase: rfbG (MMSR116_01450).
3) CDP-4-dehydro-6-deoxy-D-glucose <=> CDP-4-dehydro-3,6-dideoxy-D-glucose. Reaction R03391 or R03392.
4) CDP-4-dehydro-3,6-dideoxy-D-glucose <=> CDP-3,6-dideoxy-D-glucose. Reaction R04265.
5) CDP-3,6-dideoxy-D-glucose <=> CDP-3,6-dideoxy-D-mannose (R04266, EC 5.1.3.10). Catalysed by CDP-paratose 2-epimerase: MMSR116_02500.

[Tyrosine biosynthesis, chorismate => HPP => tyrosine (module M00025, partly present)]
1) Chorismate <=> Prephenate. Reaction R01715.
2) Prephenate <=> 3-(4-Hydroxyphenyl)pyruvate. Prephenate + NAD+ <=> 3-(4-Hydroxyphenyl)pyruvate + CO2 + NADH + H+ (R01728, EC 1.3.1.12). Catalysed by cyclohexadieny/prephenate dehydrogenase: MMSR116_26610.
3) 3-(4-Hydroxyphenyl)pyruvate <=> L-Tyrosine. L-Tyrosine + 2-Oxoglutarate <=> 3-(4-Hydroxyphenyl)pyruvate + L-Glutamate (R00734, EC 2.6.1.1, 2.6.1.57, 2.6.1.9). Catalysed by aspartate aminotransferase: MMSR116_22905, MMSR116_30925; histidinol-phosphate aminotransferase: MMSR116_26605; aromatic-amino-acid transaminase: MMSR116_12325.

[Tyrosine biosynthesis, chorismate => arogenate => tyrosine (module M00040, partly present)]
1) Chorismate <=> Prephenate. Reaction R01715.
2) Prephenate <=> L-Arogenate. Oxaloacetate + L-Arogenate <=> L-Aspartate + Prephenate (R01731, EC 2.6.1.57). Catalysed by aromatic-amino-acid transaminase: MMSR116_12325.
3) L-Arogenate <=> L-Tyrosine. L-Arogenate + NAD+ <=> L-Tyrosine + CO2 + NADH + H+ (R00732, EC 1.3.1.43). Catalysed by cyclohexadieny/prephenate dehydrogenase: MMSR116_26610.

[CMP-KDO biosynthesis, ribulose-5P => CMP-KDO (module M00063, partly present)]
1) D-Ribulose 5-phosphate <=> D-Arabinose 5-phosphate. Reaction R01530.
2) D-Arabinose 5-phosphate <=> 3-Deoxy-D-manno-octulosonate 8-phosphate. 3-Deoxy-D-manno-octulosonate 8-phosphate + Orthophosphate <=> Phosphoenolpyruvate + D-Arabinose 5-phosphate + H2O (R03254, EC 2.5.1.55). Catalysed by 2-dehydro-3-deoxyphosphooctonate aldolase (KDO 8-P synthase): kdsA (MMSR116_26135).
3) 3-Deoxy-D-manno-octulosonate 8-phosphate <=> 3-Deoxy-D-manno-octulosonate. Reaction R03350.
4) 3-Deoxy-D-manno-octulosonate <=> CMP-3-deoxy-D-manno-octulosonate. CTP + 3-Deoxy-D-manno-octulosonate <=> Diphosphate + CMP-3-deoxy-D-manno-octulosonate (R03351, EC 2.7.7.38). Catalysed by 3-deoxy-manno-octulosonate cytidylyltransferase (CMP-KDO synthetase): MMSR116_21380.

[Galactose degradation, Leloir pathway, galactose => alpha-D-glucose-1P (module M00632, partly present)]
1) D-Galactose <=> alpha-D-Galactose (R10619, EC 5.1.3.3). Catalysed by aldose 1-epimerase: MMSR116_05175, MMSR116_17510.
2) alpha-D-Galactose <=> alpha-D-Galactose 1-phosphate. Reaction R01092.
3) alpha-D-Galactose 1-phosphate + UDP-glucose <=> UDP-alpha-D-galactose + D-Glucose 1-phosphate. Reaction R00955.
4) UDP-alpha-D-galactose <=> UDP-glucose. UDP-glucose <=> UDP-alpha-D-galactose (R00291, EC 5.1.3.2). Catalysed by UDP-glucose 4-epimerase: MMSR116_04515.

[GDP-D-Rha4NFormyl biosynthesis, GDP-Man => GDP-D-Rha4N => GDP-D-Rha4NFormyl (module M01034, partly present)]
1) GDP-mannose <=> GDP-4-dehydro-6-deoxy-D-mannose. GDP-mannose <=> GDP-4-dehydro-6-deoxy-D-mannose + H2O (R00888, EC 4.2.1.47). Catalysed by GDPmannose 4,6-dehydratase: gmd (MMSR116_07080).
2) GDP-4-dehydro-6-deoxy-D-mannose <=> GDP-4-amino-4,6-dideoxy-alpha-D-mannose. GDP-4-amino-4,6-dideoxy-alpha-D-mannose + 2-Oxoglutarate <=> GDP-4-dehydro-6-deoxy-D-mannose + L-Glutamate (R10460, EC 2.6.1.102). Catalysed by perosamine synthetase: MMSR116_01425.
3) GDP-4-amino-4,6-dideoxy-alpha-D-mannose <=> GDP-N-formyl-alpha-D-perosamine. Reaction R12790.

[UDP-MurNAc biosynthesis, anhMurNAc => UDP-MurNAc (module M00996, partly present)]
1) 1,6-Anhydro-N-acetyl-beta-muramate <=> N-Acetylmuramic acid 6-phosphate. ATP + 1,6-Anhydro-N-acetyl-beta-muramate + H2O <=> ADP + N-Acetylmuramic acid 6-phosphate (R12755, EC 2.7.1.170). Catalysed by anhydro-N-acetylmuramic acid kinase: MMSR116_13890.
2) N-Acetylmuramic acid 6-phosphate <=> N-Acetylmuramate. Reaction R11785.
3) N-Acetylmuramate <=> N-Acetylmuramic acid alpha-1-phosphate. Reaction R11024.
4) N-Acetylmuramic acid alpha-1-phosphate <=> UDP-N-acetylmuramate. N-Acetylmuramic acid alpha-1-phosphate + UTP <=> UDP-N-acetylmuramate + Diphosphate (R11025, EC 2.7.7.99). Catalysed by N-acetyl-alpha-D-muramate 1-phosphate uridylyltransferase: MMSR116_09720.

[Further reactions]
- 3-Oxo-OPC8-CoA <=> OPC6-CoA. OPC6-CoA + Acetyl-CoA <=> CoA + 3-Oxo-OPC8-CoA (R07891, EC 2.3.1.16). Catalysed by acetyl-CoA acyltransferase: MMSR116_18990, MMSR116_25010.
- 3-Oxo-OPC6-CoA <=> OPC4-CoA. OPC4-CoA + Acetyl-CoA <=> CoA + 3-Oxo-OPC6-CoA (R07895, EC 2.3.1.16). Catalysed by acetyl-CoA acyltransferase: MMSR116_18990, MMSR116_25010.
- 3-Oxo-OPC4-CoA <=> (+)-7-Isojasmonic acid CoA. (+)-7-Isojasmonic acid CoA + Acetyl-CoA <=> CoA + 3-Oxo-OPC4-CoA (R07899, EC 2.3.1.16). Catalysed by acetyl-CoA acyltransferase: MMSR116_18990, MMSR116_25010.
- 2-Oxoglutarate <=> L-Glutamate. L-Glutamate + NADP+ + H2O <=> 2-Oxoglutarate + Ammonia + NADPH + H+ (R00248, EC 1.4.1.13). Catalysed by glutamate synthase (NADPH) large chain: gltB (MMSR116_10585); glutamate synthase (NADPH) small chain: MMSR116_10580.
- 7,8-Dihydroneopterin <=> 6-(Hydroxymethyl)-7,8-dihydropterin. 7,8-Dihydroneopterin <=> Glycolaldehyde + 6-(Hydroxymethyl)-7,8-dihydropterin (R03504, EC 4.1.2.25). Catalysed by 7,8-dihydroneopterin aldolase/epimerase/oxygenase: folB (MMSR116_16600).
- 6-(Hydroxymethyl)-7,8-dihydropterin <=> 6-Hydroxymethyl-7,8-dihydropterin diphosphate. ATP + 6-(Hydroxymethyl)-7,8-dihydropterin <=> AMP + 6-Hydroxymethyl-7,8-dihydropterin diphosphate (R03503, EC 2.7.6.3). Catalysed by 2-amino-4-hydroxy-6-hydroxymethyldihydropteridine diphosphokinase: folK (MMSR116_16595).
- 6-(Hydroxymethyl)-7,8-dihydropterin <=> Dihydropteroate. 6-(Hydroxymethyl)-7,8-dihydropterin + 4-Aminobenzoate <=> Dihydropteroate + H2O (R03066, EC 2.5.1.15). Catalysed by dihydropteroate synthase: folP (MMSR116_16605).
- 6-Hydroxymethyl-7,8-dihydropterin diphosphate <=> Dihydropteroate. 6-Hydroxymethyl-7,8-dihydropterin diphosphate + 4-Aminobenzoate <=> Diphosphate + Dihydropteroate (R03067, EC 2.5.1.15). Catalysed by dihydropteroate synthase: folP.
- 5'-Methylthioadenosine <=> 5-Methylthio-D-ribose. 5'-Methylthioadenosine + H2O <=> Adenine + 5-Methylthio-D-ribose (R01401, EC 3.2.2.9). Catalysed by adenosylhomocysteine nucleosidase: MMSR116_24420.
- 5'-Methylthioadenosine <=> S-Methyl-5-thio-D-ribose 1-phosphate. 5'-Methylthioadenosine + Orthophosphate <=> Adenine + S-Methyl-5-thio-D-ribose 1-phosphate (R01402, EC 2.4.2.28). Catalysed by purine-nucleoside/S-methyl-5'-thioadenosine phosphorylase / adenosine deaminase: pgeF.
- S-Methyl-5-thio-D-ribose 1-phosphate <=> S-Methyl-5-thio-D-ribulose 1-phosphate (R04420, EC 5.3.1.23). Catalysed by methylthioribose-1-phosphate isomerase: mtnA (MMSR116_05550).
- 4-Methylthio-2-oxobutanoic acid <=> L-Methionine. 4-Methylthio-2-oxobutanoic acid + L-Glutamate <=> L-Methionine + 2-Oxoglutarate (R07396, EC 2.6.1.57). Catalysed by aromatic-amino-acid transaminase: MMSR116_12325.
- Geranylgeranyl diphosphate <=> Prephytoene diphosphate. 2 Geranylgeranyl diphosphate <=> Diphosphate + Prephytoene diphosphate (R02065, EC 2.5.1.32). Catalysed by 15-cis-phytoene synthase: MMSR116_20325.
- Prephytoene diphosphate <=> 15-cis-Phytoene. Prephytoene diphosphate <=> Diphosphate + 15-cis-Phytoene (R04218, EC 2.5.1.32). Catalysed by 15-cis-phytoene synthase: MMSR116_20325.
- Phosphoenolpyruvate <=> Pyruvate. ATP + Pyruvate <=> ADP + Phosphoenolpyruvate (R00200, EC 2.7.1.40). Catalysed by pyruvate kinase: pyk (MMSR116_07295), pyk (MMSR116_12110).
- 5-Oxopentanoate <=> Glutarate. 5-Oxopentanoate + NAD+ + H2O <=> Glutarate + NADH + H+ (R02401, EC 1.2.1.20). Catalysed by succinate-semialdehyde dehydrogenase / glutarate-semialdehyde dehydrogenase: MMSR116_03140, MMSR116_08820, MMSR116_26990.
- Glutaryl-CoA <=> Crotonoyl-CoA. Glutaryl-CoA + Electron-transferring flavoprotein <=> Crotonoyl-CoA + Reduced electron-transferring flavoprotein + CO2 (R02488, EC 1.3.8.6). Catalysed by glutaryl-CoA dehydrogenase: MMSR116_03325.
- (R)-2-Hydroxyglutarate <=> 2-Oxoglutarate (R13036, EC 1.1.-.-). Catalysed by (R)-2-hydroxyglutarate dehydrogenase: MMSR116_30400.
- UDP-N-acetyl-alpha-D-glucosamine <=> UDP-3-O-(3-hydroxytetradecanoyl)-N-acetylglucosamine. (3R)-3-Hydroxytetradecanoyl-[acyl-carrier protein] + UDP-N-acetyl-alpha-D-glucosamine <=> Acyl-carrier protein + UDP-3-O-(3-hydroxytetradecanoyl)-N-acetylglucosamine (R04567, EC 2.3.1.129). Catalysed by UDP-N-acetylglucosamine acyltransferase: lpxA (MMSR116_12465).
- UDP-3-O-(3-hydroxytetradecanoyl)-D-glucosamine <=> UDP-2,3-bis(3-hydroxytetradecanoyl)glucosamine. UDP-3-O-(3-hydroxytetradecanoyl)-D-glucosamine + (3R)-3-Hydroxytetradecanoyl-[acyl-carrier protein] <=> UDP-2,3-bis(3-hydroxytetradecanoyl)glucosamine + Acyl-carrier protein (R04550, EC 2.3.1.191). Catalysed by UDP-3-O-[3-hydroxymyristoyl] glucosamine N-acyltransferase: lpxD (MMSR116_12475).
- UDP-2,3-bis(3-hydroxytetradecanoyl)glucosamine + Lipid X <=> Lipid A disaccharide. UDP-2,3-bis(3-hydroxytetradecanoyl)glucosamine + Lipid X <=> UDP + Lipid A disaccharide (R04606, EC 2.4.1.182). Catalysed by lipid-A-disaccharide synthase: lpxB (MMSR116_12455).
- Lipid A disaccharide <=> 2,3,2'3'-Tetrakis(3-hydroxytetradecanoyl)-D-glucosaminyl-1,6-beta-D-glucosamine 1,4'-bisphosphate. ATP + Lipid A disaccharide <=> ADP + 2,3,2'3'-Tetrakis(3-hydroxytetradecanoyl)-D-glucosaminyl-1,6-beta-D-glucosamine 1,4'-bisphosphate (R04657, EC 2.7.1.130). Catalysed by tetraacyldisaccharide 4'-kinase: MMSR116_26740.
- 2-Phosphoglycolate <=> Glycolate. 2-Phosphoglycolate + H2O <=> Glycolate + Orthophosphate (R01334, EC 3.1.3.18). Catalysed by phosphoglycolate phosphatase: MMSR116_06840, MMSR116_22070, MMSR116_22615.
- Glycolate + Oxygen <=> Glyoxylate + Hydrogen peroxide (R00475, EC 1.1.3.15). Catalysed by glycolate dehydrogenase FAD-linked subunit: MMSR116_05190; glycolate dehydrogenase FAD-binding subunit: MMSR116_09975; glycolate dehydrogenase iron-sulfur subunit: glcF (MMSR116_09965).
- Glyoxylate + L-Glutamate <=> 2-Oxoglutarate + Glycine. Glycine + 2-Oxoglutarate <=> Glyoxylate + L-Glutamate (R00372, EC 2.6.1.44). Catalysed by alanine-glyoxylate transaminase / serine-glyoxylate transaminase / serine-pyruvate transaminase: MMSR116_17145, MMSR116_21280.
- Glyoxylate <=> Glycine. L-Alanine + Glyoxylate <=> Pyruvate + Glycine (R00369, EC 2.6.1.44). Catalysed by alanine-glyoxylate transaminase / serine-glyoxylate transaminase / serine-pyruvate transaminase: MMSR116_17145, MMSR116_21280.
- Hydroxypyruvate <=> D-Glycerate. D-Glycerate + NADP+ <=> Hydroxypyruvate + NADPH + H+ (R01392, EC 1.1.1.79, 1.1.1.81). Catalysed by glyoxylate/hydroxypyruvate reductase: MMSR116_13055.
- Glycine <=> Ammonia. Glycine + Tetrahydrofolate + NAD+ <=> 5,10-Methylenetetrahydrofolate + Ammonia + CO2 + NADH + H+ (R01221, EC 1.4.1.27). Catalysed by dihydrolipoyl dehydrogenase: lpdA, MMSR116_20665, MMSR116_21010.
- D-Ribulose 1-phosphate <=> Glycerone phosphate. D-Ribulose 1-phosphate <=> Glycerone phosphate + Glycolaldehyde (R12696, EC 4.1.2.17). Catalysed by L-fuculose-phosphate aldolase: MMSR116_13755.
- GTP <=> 2,5-Diamino-6-(5-phospho-D-ribosylamino)pyrimidin-4(3H)-one. GTP + 4 H2O <=> Formate + 2,5-Diamino-6-(5-phospho-D-ribosylamino)pyrimidin-4(3H)-one + 2 Orthophosphate (R00425, EC 3.5.4.25). Catalysed by 3,4-dihydroxy 2-butanone 4-phosphate synthase / GTP cyclohydrolase II: ribB (MMSR116_13905).
- 2,5-Diamino-6-(5-phospho-D-ribosylamino)pyrimidin-4(3H)-one <=> 5-Amino-6-(5'-phosphoribosylamino)uracil. 2,5-Diamino-6-(5-phospho-D-ribosylamino)pyrimidin-4(3H)-one + H2O <=> 5-Amino-6-(5'-phosphoribosylamino)uracil + Ammonia (R03459, EC 3.5.4.26). Catalysed by diaminohydroxyphosphoribosylaminopyrimidine deaminase / 5-amino-6-(5-phosphoribosylamino)uracil reductase: ribD (MMSR116_24565).
- 5-Amino-6-(5'-phosphoribosylamino)uracil <=> 5-Amino-6-(5'-phospho-D-ribitylamino)uracil. 5-Amino-6-(5'-phospho-D-ribitylamino)uracil + NADP+ <=> 5-Amino-6-(5'-phosphoribosylamino)uracil + NADPH + H+ (R03458, EC 1.1.1.193). Catalysed by diaminohydroxyphosphoribosylaminopyrimidine deaminase / 5-amino-6-(5-phosphoribosylamino)uracil reductase: ribD.
- D-Ribulose 5-phosphate <=> L-3,4-Dihydroxybutan-2-one 4-phosphate. D-Ribulose 5-phosphate <=> L-3,4-Dihydroxybutan-2-one 4-phosphate + Formate (R07281, EC 4.1.99.12). Catalysed by 3,4-dihydroxy 2-butanone 4-phosphate synthase / GTP cyclohydrolase II: ribB.
- Riboflavin <=> FMN. ATP + Riboflavin <=> ADP + FMN (R00549, EC 2.7.1.26). Catalysed by riboflavin kinase / FMN adenylyltransferase: MMSR116_26730.
- FMN <=> FAD. ATP + FMN <=> Diphosphate + FAD (R00161, EC 2.7.7.2). Catalysed by riboflavin kinase / FMN adenylyltransferase: MMSR116_26730.
- Demethylmenaquinol <=> Menaquinol. Demethylmenaquinol + S-Adenosyl-L-methionine <=> Menaquinol + S-Adenosyl-L-homocysteine (R09736, EC 2.1.1.163). Catalysed by demethylmenaquinone methyltransferase / 2-methoxy-6-polyprenyl-1,4-benzoquinol methylase: ubiE.
- trans-Cinnamate <=> cis-3-(3-Carboxyethenyl)-3,5-cyclohexadiene-1,2-diol. trans-Cinnamate + Oxygen + NADH + H+ <=> cis-3-(3-Carboxyethenyl)-3,5-cyclohexadiene-1,2-diol + NAD+ (R06783, EC 1.14.12.19). Catalysed by 3-phenylpropionate/trans-cinnamate dioxygenase ferredoxin reductase component: MMSR116_30460, MMSR116_31215; 3-phenylpropionate/trans-cinnamate dioxygenase ferredoxin component: MMSR116_15665.
- 5-Carboxy-2-pentenoyl-CoA <=> (3S)-3-Hydroxyadipyl-CoA. 5-Carboxy-2-pentenoyl-CoA + H2O <=> (3S)-3-Hydroxyadipyl-CoA (R06942, EC 4.2.1.17). Catalysed by enoyl-CoA hydratase: MMSR116_25910; 3-hydroxyacyl-CoA dehydrogenase / enoyl-CoA hydratase / 3-hydroxybutyryl-CoA epimerase: MMSR116_10700.
- (3S)-3-Hydroxyadipyl-CoA <=> 3-Oxoadipyl-CoA. (3S)-3-Hydroxyadipyl-CoA + NAD+ <=> 3-Oxoadipyl-CoA + NADH + H+ (R06941, EC 1.1.1.157, 1.1.1.35). Catalysed by 3-hydroxybutyryl-CoA dehydrogenase: MMSR116_07770, MMSR116_22435; 3-hydroxyacyl-CoA dehydrogenase / enoyl-CoA hydratase / 3-hydroxybutyryl-CoA epimerase: MMSR116_10700.
- 3-Oxoadipyl-CoA <=> Succinyl-CoA. Succinyl-CoA + Acetyl-CoA <=> CoA + 3-Oxoadipyl-CoA (R00829, EC 2.3.1.16). Catalysed by acetyl-CoA acyltransferase: MMSR116_18990, MMSR116_25010.
- Coproporphyrin III <=> Fe-coproporphyrin III. Fe-coproporphyrin III + 2 H+ <=> Coproporphyrin III + Fe2+ (R11329, EC 4.99.1.9). Catalysed by protoporphyrin/coproporphyrin ferrochelatase: MMSR116_19610.
- Glycine <=> Iminoglycine. Glycine + Oxygen <=> Iminoglycine + Hydrogen peroxide (R07463, EC 1.4.3.19). Catalysed by glycine oxidase: thiO (MMSR116_28020).
- (Z)-But-2-ene-1,2,3-tricarboxylate <=> (2S,3R)-3-Hydroxybutane-1,2,3-tricarboxylate. (2S,3R)-3-Hydroxybutane-1,2,3-tricarboxylate <=> (Z)-But-2-ene-1,2,3-tricarboxylate + H2O (R04425, EC 4.2.1.99). Catalysed by aconitate hydratase A / 2-methylisocitrate dehydratase: MMSR116_00665, acnA.
- 3-Methylbutanoyl-CoA <=> 3-Methylcrotonyl-CoA. 3-Methylbutanoyl-CoA + FAD <=> 3-Methylcrotonyl-CoA + FADH2 (R04095, EC 1.3.8.7). Catalysed by acyl-CoA dehydrogenase: MMSR116_07640, MMSR116_13460, MMSR116_22390, MMSR116_27170, MMSR116_27190, MMSR116_30340.
- Oxaloacetate <=> L-Aspartate. L-Aspartate + 2-Oxoglutarate <=> Oxaloacetate + L-Glutamate (R00355, EC 2.6.1.1). Catalysed by aspartate aminotransferase: MMSR116_22905, MMSR116_30925.
- CO2 <=> Formylmethanofuran. Formylmethanofuran + 2 Oxidized ferredoxin + H2O <=> Methanofuran + 2 Reduced ferredoxin + CO2 + 2 H+ (R03015, EC 1.2.7.12). Catalysed by formylmethanofuran dehydrogenase subunit A: MMSR116_16665; formylmethanofuran dehydrogenase subunit C: MMSR116_16655.
- Formylmethanofuran <=> 5-Formyl-5,6,7,8-tetrahydromethanopterin. Formylmethanofuran + 5,6,7,8-Tetrahydromethanopterin <=> Methanofuran + 5-Formyl-5,6,7,8-tetrahydromethanopterin (R03390, EC 2.3.1.101). Catalysed by formylmethanofuran--tetrahydromethanopterin N-formyltransferase: fhcD (MMSR116_16660).
- 5-Formyl-5,6,7,8-tetrahydromethanopterin <=> 5,10-Methenyltetrahydromethanopterin. 5,10-Methenyltetrahydromethanopterin + H2O <=> 5-Formyl-5,6,7,8-tetrahydromethanopterin + H+ (R03464, EC 3.5.4.27). Catalysed by methenyltetrahydromethanopterin cyclohydrolase: MMSR116_16690.
- Glycine <=> 5-Aminolevulinate. Succinyl-CoA + Glycine <=> 5-Aminolevulinate + CoA + CO2 (R00830, EC 2.3.1.37). Catalysed by 5-aminolevulinate synthase: hemA (MMSR116_00700), hemA (MMSR116_22310), hemA (MMSR116_30740).
- Sirohydrochlorin <=> Siroheme. Siroheme + 2 H+ <=> Fe2+ + Sirohydrochlorin (R02864, EC 4.99.1.4). Catalysed by uroporphyrin-III C-methyltransferase / precorrin-2 dehydrogenase / sirohydrochlorin ferrochelatase: cobA.
- N-Acetyl-L-citrulline <=> L-Citrulline. N-Acetyl-L-citrulline + H2O <=> Acetate + L-Citrulline (R09107, EC 3.5.1.16). Catalysed by acetylornithine deacetylase: argE, MMSR116_22725.
- Anthraniloyl-CoA <=> 2-Methylquinolin-4-ol. Anthraniloyl-CoA + 2 Malonyl-CoA <=> 2-Methylquinolin-4-ol + 3 CO2 + 3 CoA (R12049, EC 2.3.1.-). Catalysed by acyl carrier protein: MMSR116_01495.
- Indoleglycerol phosphate <=> Indole. Indoleglycerol phosphate <=> Indole + D-Glyceraldehyde 3-phosphate (R02340, EC 4.2.1.20). Catalysed by tryptophan synthase alpha chain: MMSR116_12225; tryptophan synthase beta chain: trpB.
- 3-Methyl-2-oxobutanoic acid <=> 2-Dehydropantoate. 5,10-Methylenetetrahydrofolate + 3-Methyl-2-oxobutanoic acid + H2O <=> Tetrahydrofolate + 2-Dehydropantoate (R01226, EC 2.1.2.11). Catalysed by 3-methyl-2-oxobutanoate hydroxymethyltransferase: panB (MMSR116_25455).
- Acetate <=> Acetyl-CoA. ATP + Acetate + CoA <=> AMP + Diphosphate + Acetyl-CoA (R00235, EC 6.2.1.1). Catalysed by acetyl-CoA synthetase: acs (MMSR116_02810), MMSR116_25915.
- L-Gulonate <=> L-Gulono-1,4-lactone. L-Gulono-1,4-lactone + H2O <=> L-Gulonate (R02933, EC 3.1.1.17). Catalysed by gluconolactonase: MMSR116_06450, MMSR116_06470, MMSR116_11665, MMSR116_12600, MMSR116_23590, MMSR116_27920.
- 5,10-Methylenetetrahydrofolate <=> 5-Methyltetrahydrofolate. 5-Methyltetrahydrofolate + NAD+ <=> 5,10-Methylenetetrahydrofolate + NADH + H+ (R07168, EC 1.5.1.54). Catalysed by methylenetetrahydrofolate reductase (NADH): metF (MMSR116_23580).
- 2-Dehydro-3-deoxy-D-gluconate <=> 2-Dehydro-3-deoxy-6-phospho-D-gluconate. ATP + 2-Dehydro-3-deoxy-D-gluconate <=> ADP + 2-Dehydro-3-deoxy-6-phospho-D-gluconate (R01541, EC 2.7.1.45). Catalysed by 2-dehydro-3-deoxygluconokinase: MMSR116_01230.
- 2-Dehydro-3-deoxy-D-galactonate <=> 2-Dehydro-3-deoxy-6-phospho-D-galactonate. ATP + 2-Dehydro-3-deoxy-D-galactonate <=> ADP + 2-Dehydro-3-deoxy-6-phospho-D-galactonate (R03387, EC 2.7.1.58). Catalysed by 2-dehydro-3-deoxygalactonokinase: MMSR116_07680.
- 2-trans,6-trans-Farnesal <=> Farnesoic acid. 2-trans,6-trans-Farnesal + NAD+ + H2O <=> Farnesoic acid + NADH + H+ (R08146, EC 1.2.1.3). Catalysed by aldehyde dehydrogenase (NAD+): MMSR116_11620, MMSR116_27405.
- (S)-Malate <=> Glyoxylate. (S)-Malate + CoA <=> Acetyl-CoA + H2O + Glyoxylate (R00472, EC 2.3.3.9). Catalysed by malate synthase: MMSR116_01325.
- Maleic acid <=> Fumarate (R01087, EC 5.2.1.1). Catalysed by maleate isomerase: MMSR116_06265.
- L-Threonine <=> 2-Oxobutanoate. L-Threonine <=> 2-Oxobutanoate + Ammonia (R00996, EC 4.3.1.19). Catalysed by threonine dehydratase: ilvA.
- S-Adenosyl-L-homocysteine <=> S-Ribosyl-L-homocysteine. S-Adenosyl-L-homocysteine + H2O <=> S-Ribosyl-L-homocysteine + Adenine (R00194, EC 3.2.2.9). Catalysed by adenosylhomocysteine nucleosidase: MMSR116_24420.
- 7,8-Dihydroneopterin 3'-triphosphate <=> 6-Pyruvoyltetrahydropterin. 7,8-Dihydroneopterin 3'-triphosphate <=> 6-Pyruvoyltetrahydropterin + Triphosphate (R04286, EC 4.2.3.12). Catalysed by 6-pyruvoyltetrahydropterin/6-carboxytetrahydropterin synthase: queD.
- 1-Hydroxy-1,2-dihydrolycopene <=> 3,4-Dehydrorhodopin. 1-Hydroxy-1,2-dihydrolycopene + Acceptor <=> 3,4-Dehydrorhodopin + Reduced acceptor (R07520, EC 1.3.99.27). Catalysed by 1-hydroxycarotenoid 3,4-desaturase: crtI (MMSR116_13595).
- Rhodovibrin <=> Hydroxyspirilloxanthin (R07523, EC 1.3.99.27). Catalysed by 1-hydroxycarotenoid 3,4-desaturase: crtI.
- Ammonia <=> L-Glutamine. ATP + L-Glutamate + Ammonia <=> ADP + Orthophosphate + L-Glutamine (R00253, EC 6.3.1.2). Catalysed by glutamine synthetase: glnA (MMSR116_28950), MMSR116_28955, glnT (MMSR116_29790).
- (2R)-3-Sulfolactate <=> 3-Sulfopyruvate. (2R)-3-Sulfolactate + NAD+ <=> 3-Sulfopyruvate + NADH + H+ (R07136, EC 1.1.1.37). Catalysed by malate dehydrogenase: mdh.
- 4-Maleylacetoacetate <=> 4-Fumarylacetoacetate (R03181, EC 5.2.1.2). Catalysed by maleylacetoacetate isomerase: maiA (MMSR116_21240).
- O-Phospho-L-homoserine <=> L-Threonine. O-Phospho-L-homoserine + H2O <=> L-Threonine + Orthophosphate (R01466, EC 4.2.3.1). Catalysed by threonine synthase: MMSR116_01765, MMSR116_30985.
- 3-Aminopropanal <=> beta-Alanine. 3-Aminopropanal + NAD+ + H2O <=> beta-Alanine + NADH + H+ (R00904, EC 1.2.1.3). Catalysed by aldehyde dehydrogenase (NAD+): MMSR116_11620, MMSR116_27405.
- 8-Amino-7-(carboxyamino)nonanoate <=> Dethiobiotin. 8-Amino-7-(carboxyamino)nonanoate + ATP <=> Dethiobiotin + ADP + Orthophosphate (R12934, EC 6.3.3.3). Catalysed by dethiobiotin synthetase: bioD.
- L-Histidine <=> Hercynine. L-Histidine + 3 S-Adenosyl-L-methionine + H+ <=> Hercynine + 3 S-Adenosyl-L-homocysteine (R01169, EC 2.1.1.44). Catalysed by L-histidine Nalpha-methyltransferase: egtD (MMSR116_19855), egtD (MMSR116_28525).
- 1D-myo-Inositol 3-phosphate <=> myo-Inositol. 1D-myo-Inositol 3-phosphate + H2O <=> myo-Inositol + Orthophosphate (R01187, EC 3.1.3.25). Catalysed by myo-inositol-1(or 4)-monophosphatase: MMSR116_12775.
- Glycerone <=> Glycerone phosphate. ATP + Glycerone <=> ADP + Glycerone phosphate (R01011, EC 2.7.1.29). Catalysed by glycerone kinase: MMSR116_00055.
- Agmatine <=> Putrescine. Agmatine + H2O <=> Putrescine + Urea (R01157, EC 3.5.3.11). Catalysed by agmatinase: MMSR116_04640.
- L-Arginine <=> Guanidinoacetate. L-Arginine + Glycine <=> L-Ornithine + Guanidinoacetate (R00565, EC 2.1.4.1). Catalysed by glycine amidinotransferase: MMSR116_26120.
- (R)-2-Methylmalate <=> 2-Methylmaleate. (R)-2-Methylmalate <=> 2-Methylmaleate + H2O (R03896, EC 4.2.1.35). Catalysed by 3-isopropylmalate/(R)-2-methylmalate dehydratase large subunit: leuC; 3-isopropylmalate/(R)-2-methylmalate dehydratase small subunit: leuD.
- 2-Methylmaleate <=> D-erythro-3-Methylmalate. 2-Methylmaleate + H2O <=> D-erythro-3-Methylmalate (R03898, EC 4.2.1.35). Catalysed by 3-isopropylmalate/(R)-2-methylmalate dehydratase large subunit: leuC; 3-isopropylmalate/(R)-2-methylmalate dehydratase small subunit: leuD.
- Dihydrolipoylprotein <=> Lipoylprotein. Dihydrolipoylprotein + NAD+ <=> Lipoylprotein + NADH + H+ (R03815, EC 1.8.1.4). Catalysed by dihydrolipoyl dehydrogenase: lpdA, MMSR116_20665, MMSR116_21010.
- 1-Acyl-sn-glycerol 3-phosphate <=> Phosphatidate. Phosphatidate + CoA <=> 1-Acyl-sn-glycerol 3-phosphate + Acyl-CoA (R02241, EC 2.3.1.51). Catalysed by 1-acyl-sn-glycerol-3-phosphate acyltransferase: MMSR116_05710, MMSR116_20925.
- 2,5-Dioxopentanoate <=> 2-Oxoglutarate. 2,5-Dioxopentanoate + NADP+ + H2O <=> 2-Oxoglutarate + NADPH + H+ (R00264, EC 1.2.1.26, 1.2.1.3). Catalysed by aldehyde dehydrogenase (NAD+): MMSR116_11620, MMSR116_27405; 2,5-dioxopentanoate dehydrogenase: MMSR116_23615.
- 4-Amino-5-hydroxymethyl-2-methylpyrimidine <=> 4-Amino-2-methyl-5-(phosphooxymethyl)pyrimidine. ATP + 4-Amino-5-hydroxymethyl-2-methylpyrimidine <=> ADP + 4-Amino-2-methyl-5-(phosphooxymethyl)pyrimidine (R03471, EC 2.7.1.49). Catalysed by hydroxymethylpyrimidine/phosphomethylpyrimidine kinase: thiD.
- 3-(Methylthio)propanoate <=> 3-(Methylthio)propanoyl-CoA. ATP + 3-(Methylthio)propanoate + CoA <=> AMP + Diphosphate + 3-(Methylthio)propanoyl-CoA (R10820, EC 6.2.1.44). Catalysed by 3-(methylthio)propionyl---CoA ligase: MMSR116_11205.
- Phenylpyruvate <=> L-Phenylalanine. L-Phenylalanine + 2-Oxoglutarate <=> Phenylpyruvate + L-Glutamate (R00694, EC 2.6.1.1, 2.6.1.57, 2.6.1.9). Catalysed by aspartate aminotransferase: MMSR116_22905, MMSR116_30925; histidinol-phosphate aminotransferase: MMSR116_26605; aromatic-amino-acid transaminase: MMSR116_12325.
- UDP-glucuronate <=> UDP-D-xylose. UDP-glucuronate <=> UDP-D-xylose + CO2 (R01384, EC 4.1.1.35). Catalysed by UDP-glucuronate decarboxylase: MMSR116_02530, MMSR116_04195.
- N-Acylsphingosine <=> Glucosylceramide. UDP-glucose + N-Acylsphingosine <=> UDP + Glucosylceramide (R01497, EC 2.4.1.80). Catalysed by ceramide glucosyltransferase: MMSR116_10400.
- Methanol <=> Formaldehyde. Methanol + 2 Ferricytochrome cL <=> Formaldehyde + 2 Ferrocytochrome cL + 2 H+ (R01146, EC 1.1.2.10, 1.1.2.7). Catalysed by methanol dehydrogenase (cytochrome c) subunit 1: MMSR116_00880; methanol dehydrogenase (cytochrome c) subunit 2: MMSR116_00895; lanthanide-dependent methanol dehydrogenase: MMSR116_16580, MMSR116_22465.
- D-Glucose 1-phosphate <=> D-Glucose 6-phosphate (R08639, EC 5.4.2.2). Catalysed by phosphoglucomutase: MMSR116_23125.
- Hexadecanoic acid <=> Palmitoyl-CoA. ATP + Hexadecanoic acid + CoA <=> AMP + Palmitoyl-CoA + Diphosphate (R01280, EC 6.2.1.3). Catalysed by long-chain-fatty-acid---CoA ligase: MMSR116_16835, MMSR116_19000.
- Ubiquinone + NADH + H+ => Ubiquinol + NAD+. Ubiquinone + NADH + H+ + 4 H+ <=> Ubiquinol + NAD+ + 4 H+ (R11945, EC 7.1.1.2). Catalysed by NADH-quinone oxidoreductase subunit A: MMSR116_23975; NADH-quinone oxidoreductase subunit E: nuoE (MMSR116_23995); NADH-quinone oxidoreductase subunit F: nuoF (MMSR116_24000); NADH-quinone oxidoreductase subunit H: nuoH (MMSR116_24010); NADH-quinone oxidoreductase subunit I: nuoI (MMSR116_24015); NADH-quinone oxidoreductase subunit K: nuoK (MMSR116_24025); NADH-quinone oxidoreductase subunit L: nuoL (MMSR116_24030); NADH-quinone oxidoreductase subunit N: nuoN (MMSR116_24040).
- D-Ribose 5-phosphate <=> 5-Phospho-alpha-D-ribose 1-diphosphate. ATP + D-Ribose 5-phosphate <=> AMP + 5-Phospho-alpha-D-ribose 1-diphosphate (R01049, EC 2.7.6.1). Catalysed by ribose-phosphate pyrophosphokinase: MMSR116_04125.
- Thiosulfate <=> Sulfate. Thiosulfate + 5 H2O + 8 Ferricytochrome c <=> 2 Sulfate + 8 Ferrocytochrome c + 10 H+ (R10151). Catalysed by L-cysteine S-thiosulfotransferase: soxA (MMSR116_08005), soxA (MMSR116_16035); L-cysteine S-thiosulfotransferase: soxX (MMSR116_08020), soxX (MMSR116_16020); S-sulfosulfanyl-L-cysteine sulfohydrolase: soxB (MMSR116_16040); sulfane dehydrogenase subunit SoxC: soxC (MMSR116_16045).
- Hydrogen sulfide <=> Sulfur. Hydrogen sulfide + 2 Ferricytochrome c <=> Sulfur + 2 Ferrocytochrome c + 2 H+ (R09499, EC 1.8.2.3). Catalysed by cytochrome subunit of sulfide dehydrogenase: MMSR116_08030.
